One subsystem of bin51.mdl (vicru93/Community-scale-metabolic-modelling-in-AD), a genome-scale metabolic model of an organism or community that the file does not name: 3 reactions and 5 genes.
The model file names no subsystems; reactions are grouped by the subsystem or pathway that their identifiers have in BiGG, VMH, KEGG or MetaCyc, so a group may be only a fragment of its pathway.

reaction | equation | compartment | EC | gene rule | PMID
succinate dehyrdogenase | FADH2 + Ubiquinone-8 -> FAD + H+ + Ubiquinol-8 | cytosol | - | bin51.fa_assembly.RAST.CDS.2060_mRNA and bin51.fa_assembly.RAST.CDS.981_mRNA and bin51.fa_assembly.RAST.CDS.981 and bin51.fa_assembly.RAST.CDS.2060 | -
NADH dehydrogenase (menaquinone-8 & 0 protons) | NADH + H+ + Menaquinone 8 -> NAD + Menaquinol 8 | cytosol | 1.6.5.3 | bin51.fa_assembly.RAST.CDS.1341 | -
quinone reductase | NADH + H+ + 2-Demethylmenaquinone 8 -> NAD + 2-Demethylmenaquinol 8 | cytosol | 1.6.5.2, 1.6.5.3 | bin51.fa_assembly.RAST.CDS.1341 | -

Genes: bin51.fa_assembly.RAST.CDS.2060_mRNA, bin51.fa_assembly.RAST.CDS.981_mRNA, bin51.fa_assembly.RAST.CDS.981, bin51.fa_assembly.RAST.CDS.2060, bin51.fa_assembly.RAST.CDS.1341

Subsystem: Oxidative Phosphorylation